Terpenoid backbone biosynthesis in Bacteroidales bacterium UBA3672
Subsystem of 1950496.0 (lanl/friendlyNets), a genome-scale metabolic model of Bacteroidales bacterium UBA3672. It holds 16 reactions and 7 genes.
The model file names no subsystems; reactions are grouped by the subsystem or pathway that their identifiers have in BiGG, VMH, KEGG or MetaCyc, so a group may be only a fragment of its pathway.

reaction | equation | compartment | EC | gene rule | PMID
(R)-Mevalonate:NADP+ oxidoreductase (CoA acylating) | 2 NADPH + 2 H+ + HMG-CoA -> Mevalonic acid + 2 NADP + CoA | cytosol | 1.1.1.34 | MDA3822114.1 | -
ATP:(R)-5-diphosphomevalonate carboxy-lyase (adding ATP; isopentenyl-diphosphate-forming) | 5-diphosphomevalonate + ATP -> ADP + Phosphate + CO2 + Isopentenyldiphosphate | cytosol | 4.1.1.33 | MDA3822112.1 | -
trans,trans-Farnesyl-diphosphate:isopentenyl-diphosphate farnesyltranstransferase | Isopentenyldiphosphate + Farnesyldiphosphate -> Geranylgeranyl diphosphate + PPi + H+ | cytosol | 2.5.1.29 | MDA3824179.1 | -
Isopentenyl-diphosphate delta3-delta2-isomerase | Isopentenyldiphosphate -> DMAPP | cytosol | 5.3.3.2 | - | -
Dimethylallyl-diphosphate:isopentenyl-diphosphate | Isopentenyldiphosphate + DMAPP -> Geranyldiphosphate + PPi + H+ | cytosol | 2.5.1.1 | - | -
Geranyl-diphosphate:isopentenyl-diphosphate geranyltrans-transferase | Isopentenyldiphosphate + Geranyldiphosphate -> PPi + H+ + Farnesyldiphosphate | cytosol | 2.5.1.10 | - | -
(2E,6E)-farnesyl-diphosphate:isopentenyl-diphosphate farnesyltranstransferase (adding 4 isopentenyl units) | 4 Isopentenyldiphosphate + Farnesyldiphosphate -> 4 PPi + 4 H+ + all-trans-Heptaprenyl diphosphate | cytosol | 2.5.1.30 | - | -
(2E,6E)-farnesyl-diphosphate:isopentenyl-diphosphate cistransferase (adding 8 isopentenyl units) | 7 Isopentenyldiphosphate + trans,trans,cis-Geranylgeranyl diphosphate -> 7 PPi + 7 H+ + Bactoprenyl diphosphate | cytosol | 2.5.1.31 | - | -
1-Deoxy-D-xylulose-5-phosphate isomeroreductase | NADPH + H+ + 1-deoxy-D-xylulose5-phosphate -> NADP + 2-C-methyl-D-erythritol4-phosphate | cytosol | 1.1.1.267 | - | -
CTP: 2-C-Methyl-D-erythritol 4-phosphate cytidylyltransferase | 2-C-methyl-D-erythritol4-phosphate + CTP -> PPi + 4--cytidine5-diphospho-2-C-methyl-D-erythritol | cytosol | 2.7.7.60 | MDA3821075.1 | -
ATP:4-(Cytidine 5'-diphospho)-2-C-methyl-D-erythritol 2-phosphotransferase | 4--cytidine5-diphospho-2-C-methyl-D-erythritol + ATP -> ADP + H+ + 2-phospho-4--cytidine5-diphospho-2-C-methyl-D-erythritol | cytosol | 2.7.1.148 | MDA3823134.1 | -
2-Phospho-4-(cytidine 5'-diphospho)-2-C-methyl-D-erythritol CMP-lyase (cyclizing) | 2-phospho-4--cytidine5-diphospho-2-C-methyl-D-erythritol <-> 2-C-methyl-D-erythritol2-4-cyclodiphosphate + CMP | cytosol | 4.6.1.12 | MDA3823825.1 | -
(E)-4-hydroxy-3-methylbut-2-en-1-yl-diphosphate:oxidized ferredoxinoxidoreductase (hydrating) | 2 H+ + 2-C-methyl-D-erythritol2-4-cyclodiphosphate + 2 Reducedferredoxin -> H2O + 1-Hydroxy-2-methyl-2-butenyl 4-diphosphate + 2 Oxidizedferredoxin | cytosol | 1.17.7.1 | - | -
1-hydroxy-2-methyl-2-(E)-butenyl 4-diphosphate reductase (dmpp) | 1-Hydroxy-2-methyl-2-butenyl 4-diphosphate + NADH + H+ -> DMAPP + H2O + NAD | cytosol | 1.17.1.2 | MDA3823721.1 | -
isopentenyl-diphosphate:NAD(P)+ oxidoreductase | NADPH + H+ + 1-Hydroxy-2-methyl-2-butenyl 4-diphosphate -> H2O + NADP + Isopentenyldiphosphate | cytosol | 1.17.1.2 | MDA3823721.1 | -
isopentenyl phosphate kinase | ATP + H+ + Isopentenyl phosphate -> ADP + Isopentenyldiphosphate | cytosol | 2.7.4.-, 2.7.4.26 | - | -

Genes: MDA3824179.1, MDA3822114.1, MDA3823825.1, MDA3823134.1, MDA3823721.1, MDA3822112.1, MDA3821075.1